Vitamin B12 metabolism in Alistipes sp AL 1
Subsystem of AGORA2 Alistipes sp AL 1, a genome-scale metabolic model of Alistipes sp AL 1, version 2.01. It holds 6 reactions.

1. Cobinamide adenyltransferase (CBIAT), EC 2.5.1.17
   ATP + Cobinamide + proton <-> Adenosyl cobinamide + triphosphate(5-)  (cytosol)
   MetaNetX MNXR81868

2. Adenosyl cobinamide kinase (ADOCBIK), EC 2.7.1.156
   Adenosyl cobinamide + ATP -> Adenosyl cobinamide phosphate + ADP + proton  (cytosol)
   MetaNetX MNXR81559

3. Adenosyl cobinamide phosphate guanyltransferase (ACBIPGT), EC 2.7.1.156
   Adenosyl cobinamide phosphate + GTP + proton -> Adenosine-GDP-cobinamide + Diphosphate  (cytosol)
   MetaNetX MNXR356

4. Adenosylcobalamin 5-phosphate synthase (ADOCBLS), EC 3.1.3.73
   Adenosine-GDP-cobinamide + N1-(alpha-D-ribosyl)-5,6-dimethylbenzimidazole -> Adenosylcobalamin + GMP + proton  (cytosol)
   MetaNetX MNXR81563

5. Oxygen Independent coproporphyrinogen-III oxidase (CPPPGO2), EC 1.3.99.22
   2 S-Adenosyl-L-methionine + Coproporphyrinogen III -> 2 Carbon dioxide + 2 5-Deoxyadenosine + 2 L-methionine + Protoporphyrinogen IX  (cytosol)
   MetaNetX MNXR1273

6. alpha-ribazole 5-phosphate phosphatase (RZ5PP), EC 3.1.3.-
   N1-(5-Phospho-alpha-D-ribosyl)-5,6-dimethylbenzimidazole + Water -> hydrogenphosphate + N1-(alpha-D-ribosyl)-5,6-dimethylbenzimidazole  (cytosol)
   MetaNetX MNXR4671